The Consensus Genome-Scale Metabolic Model of Yeast (hongzhonglu/digital_cell_course): Purine metabolism
Organism: Saccharomyces cerevisiae S288C
57 reactions and 35 genes.

- 3',5'-cyclic AMP + H2O → AMP + H+ in the cytoplasm. 3',5'-cyclic-nucleotide phosphodiesterase (EC 3.1.4.17, 3.1.4.53), encoded by PDE1 [YGL248W] or PDE2 [YOR360C].
- 3',5'-cyclic dAMP + H2O → dAMP + H+ in the cytoplasm. 3',5'-cyclic-nucleotide phosphodiesterase (EC 3.1.4.53), encoded by PDE2 [YOR360C].
- ATP + dAMP ⇌ ADP + dADP in the cytoplasm. deoxyadenylate kinase, encoded by FAP7 [YDL166C].
- dATP + GMP ⇌ dADP + GDP in the cytoplasm. guanylate kinase (GMP:dATP) (EC 2.7.4.8), encoded by GUK1 [YDR454C].
- dADP + H+ + H2O → ammonium + dIDP in the cytoplasm. dADP deamination, no gene assigned.
- 3',5'-cyclic IMP + H2O → H+ + IMP in the cytoplasm. 3',5'-cyclic-nucleotide phosphodiesterase (EC 3.1.4.53), encoded by PDE2 [YOR360C].
- H2O + IMP → inosine + phosphate in the cytoplasm. 5'-nucleotidase (IMP) (EC 3.1.3.99), encoded by ISN1 [YOR155C]. PMID 12735798.
- ATP + inosine → ADP + H+ + IMP in the cytoplasm. insosine kinase, no gene assigned.
- GTP + IMP + L-aspartate → adenylo-succinate + GDP + 2 H+ + phosphate in the cytoplasm. adenylosuccinate synthase (EC 6.3.4.4), encoded by ADE12 [YNL220W].
- adenylo-succinate ⇌ AMP + fumarate in the cytoplasm. adenylosuccinate lyase (EC 4.3.2.2), encoded by ADE13 [YLR359W].
- H2O + IMP + NAD → H+ + NADH + xanthosine-5-phosphate in the cytoplasm. IMP dehydrogenase (EC 1.1.1.205), encoded by IMD2 [YHR216W] or IMD3 [YLR432W] or IMD4 [YML056C]. PMID 11003640.
- ATP + H2O + L-glutamine + xanthosine-5-phosphate → AMP + diphosphate + GMP + 2 H+ + L-glutamate in the cytoplasm. GMP synthase (EC 6.3.5.2), encoded by GUA1 [YMR217W].
- ATP + GMP → ADP + GDP in the cytoplasm. guanylate kinase (EC 2.7.4.8), encoded by GUK1 [YDR454C].
- GMP + H2O → guanosine + phosphate in the cytoplasm. 5'-nucleotidase (GMP), encoded by PHM8 [YER037W]. PMID 23670538.
- ATP + guanosine → ADP + GMP + H+ in the cytoplasm. guanosine kinase, no gene assigned.
- H2O + xanthosine-5-phosphate → phosphate + xanthosine in the cytoplasm. 5'-nucleotidase (XMP), no gene assigned.
- phosphoribosyl-formamido-carboxamide ⇌ H2O + IMP in the cytoplasm. inosine monophosphate cyclohydrolase (EC 2.1.2.3, 3.5.4.10), encoded by ADE16 [YLR028C] or ADE17 [YMR120C].
- 3',5'-cyclic GMP + H2O → GMP + H+ in the cytoplasm. 3',5'-cyclic-nucleotide phosphodiesterase (EC 3.1.4.53), encoded by PDE2 [YOR360C].
- 3',5'-cyclic CMP + H2O → CMP + H+ in the cytoplasm. 3',5'-cyclic-nucleotide phosphodiesterase (EC 3.1.4.53), encoded by PDE2 [YOR360C].
- AMP + H+ + H2O → ammonium + IMP in the cytoplasm. adenosine monophosphate deaminase (EC 3.5.4.6), encoded by AMD1 [YML035C].
- AMP + ATP → 2 ADP in the cytoplasm. adenylate kinase (EC 2.7.4.3), encoded by FAP7 [YDL166C] or ADK1 [YDR226W].
- ADP + GTP + H+ → P1-(5'-adenosyl),P4-(5'-guanosyl) tetraphosphate + phosphate in the cytoplasm. ATP adenylyltransferase (EC 2.7.7.5, 2.7.7.53), encoded by APA1 [YCL050C].
- GDP + GTP + H+ → P(1),P(4)-bis(5'-guanosyl) tetraphosphate + phosphate in the cytoplasm. ATP adenylyltransferase (EC 2.7.7.5, 2.7.7.53), encoded by APA1 [YCL050C].
- ATP + GDP → ADP + GTP in the cytoplasm. nucleoside diphosphate kinase (EC 2.7.4.6), encoded by YNK1 [YKL067W].
- GDP + H2O → GMP + H+ + phosphate in the Golgi. nucleoside-diphosphatase (GDP), Golgi (EC 3.6.1.42), encoded by GDA1 [YEL042W].
- H2O + L-glutamine + PRPP → 5-phosphoribosylamine + diphosphate + L-glutamate in the cytoplasm. phosphoribosylpyrophosphate amidotransferase (EC 2.4.2.14), encoded by ADE4 [YMR300C].
- 5-phosphoribosylamine + ATP + L-glycine → 5-phospho-ribosyl-glycineamide + ADP + H+ + phosphate in the cytoplasm. phosphoribosylglycinamidine synthetase (EC 6.3.3.1, 6.3.4.13), encoded by ADE57 [YGL234W].
- 10-formyl-THF + 5-phospho-ribosyl-glycineamide → 5'-phosphoribosyl-N-formylglycineamide + H+ + THF in the cytoplasm. glycinamide ribotide transformylase (EC 2.1.2.2), encoded by ADE8 [YDR408C].
- 5'-phosphoribosyl-N-formylglycineamide + ATP + H2O + L-glutamine → 5'-phosphoribosyl-N-formylglycineamidine + ADP + H+ + L-glutamate + phosphate in the cytoplasm. 5'-phosphoribosylformyl glycinamidine synthetase (EC 6.3.5.3), encoded by ADE6 [YGR061C].
- 5'-phosphoribosyl-N-formylglycineamidine + ATP → 5'-phosphoribosyl-5-aminoimidazole + ADP + H+ + phosphate in the cytoplasm. phopshoribosylaminoimidazole synthetase (EC 6.3.3.1, 6.3.4.13), encoded by ADE57 [YGL234W]. MetaNetX ID curated (PR #220) | alternative MetaNetX ID MNXR108734 (PR #220) | model.S(601,678) curated (PR #222)
- 5'-phosphoribosyl-5-aminoimidazole + CO2 → H+ + phosphoribosyl-carboxy-aminoimidazole in the cytoplasm. phosphoribosylaminoimidazole-carboxylase (EC 4.1.1.21), encoded by ADE2 [YOR128C]. alternative MetaNetX ID MNXR136160 (PR #220) | KEGG ID curated (PR #220) | alternative KEGG ID "R07404, R7405" (PR #220) | model.S(288,700) curated (PR #222) | model.S(324,700) curated (PR #222) | model.S(610,700) curated (PR #222) | model.S(1035,700) curated (PR #222)
- ATP + L-aspartate + phosphoribosyl-carboxy-aminoimidazole → 5'-phosphoribosyl-4-(N-succinocarboxamide)-5-aminoimidazole + ADP + 2 H+ + phosphate in the cytoplasm. phosphoribosyl amino imidazolesuccinocarbozamide synthetase (EC 6.3.2.6), encoded by ADE1 [YAR015W]. model.S(601,697) curated (PR #222)
- 5'-phosphoribosyl-4-(N-succinocarboxamide)-5-aminoimidazole → AICAR + fumarate in the cytoplasm. adenylosuccinate lyase (AICAR) (EC 4.3.2.2), encoded by ADE13 [YLR359W].
- 10-formyl-THF + AICAR ⇌ phosphoribosyl-formamido-carboxamide + THF in the cytoplasm. phosphoribosylaminoimidazolecarboxamide formyltransferase (EC 2.1.2.3, 3.5.4.10), encoded by ADE16 [YLR028C] or ADE17 [YMR120C].
- ATP + H+ + TRX1 → dATP + H2O + TRX1 disulphide in the cytoplasm. ribonucleoside-triphosphate reductase (ATP), encoded by TRX2 [YGR209C]. alternative MetaNetX ID MNXR137376 (PR #220) | model.S(601,741) curated (PR #222)
- dATP + H+ + H2O → ammonium + dITP in the cytoplasm. dATP deamination, no gene assigned.
- dATP + H2O → dADP + H+ + phosphate in the cytoplasm. Endopolyphosphatase (EC 3.6.1.10) (Deoxyadenosine triphosphate phosphohydrolase) (dATP phosphohydrolase) (EC 3.6.1.-) (Exopolyphosphatase) (EC 3.6.1.11) (Phosphate metabolism protein 5), encoded by PPN1 [YDR452W]. added after new annotation (PR #142)
- GTP + H+ + TRX1 → dGTP + H2O + TRX1 disulphide in the cytoplasm. ribonucleoside-triphosphate reductase (GTP), encoded by TRX2 [YGR209C]. alternative MetaNetX ID MNXR137377 (PR #220) | model.S(601,743) curated (PR #222)
- dGTP + H2O → dGDP + H+ + phosphate in the cytoplasm. nucleoside-triphosphatase (dGTP), no gene assigned.
- ATP + dGMP ⇌ ADP + dGDP in the cytoplasm. deoxyguanylate kinase (dGMP:ATP) (EC 2.7.4.8), encoded by GUK1 [YDR454C].
- dGDP + H2O → dGMP + H+ + phosphate in the cytoplasm. nucleoside-diphosphatase (dGDP), no gene assigned.
- ADP + H+ + TRX1 → dADP + H2O + TRX1 disulphide in the cytoplasm. ribonucleotide reductase (EC 1.17.4.1), encoded by RNR1 [YER070W] or RNR4 [YGR180C] or RNR3 [YIL066C] or RNR2 [YJL026W]. alternative MetaNetX ID MNXR137337 (PR #220) | model.S(601,745) curated (PR #222)
- ADP + H+ + TRX1 → dADP + H2O + TRX1 disulphide in the nucleus. ribonucleotide reductase (EC 1.17.4.1), encoded by RNR1 [YER070W] or RNR4 [YGR180C] or RNR3 [YIL066C] or RNR2 [YJL026W]. alternative MetaNetX ID MNXR137337 (PR #220) | model.S(607,746) curated (PR #222)
- GDP + H+ + TRX1 → dGDP + H2O + TRX1 disulphide in the cytoplasm. ribonucleotide reductase (EC 1.17.4.1), encoded by RNR1 [YER070W] or RNR4 [YGR180C] or RNR3 [YIL066C] or RNR2 [YJL026W]. alternative MetaNetX ID MNXR137338 (PR #220) | model.S(601,749) curated (PR #222)
- GDP + H+ + TRX1 → dGDP + H2O + TRX1 disulphide in the nucleus. ribonucleotide reductase (EC 1.17.4.1), encoded by RNR1 [YER070W] or RNR4 [YGR180C] or RNR3 [YIL066C] or RNR2 [YJL026W]. alternative MetaNetX ID MNXR137338 (PR #220) | model.S(607,750) curated (PR #222)
- AMP + H2O → adenosine + phosphate in the cytoplasm. 5'-nucleotidase (AMP), no gene assigned.
- adenosine + ATP → ADP + AMP + H+ in the cytoplasm. adenosine kinase (EC 2.7.1.20), encoded by ADO1 [YJR105W].
- adenosine + phosphate ⇌ adenine + alpha-D-ribose 1-phosphate(2-) in the cytoplasm. adenosine phosphorylase (EC 2.4.2.1), encoded by PNP1 [YLR209C]. New rxns from databases curation (PR #304)
- ATP + H+ + H2O → ammonium + ITP in the cytoplasm. ATP deamination, no gene assigned.
- ADP + H+ + H2O → ammonium + IDP in the cytoplasm. ADP deamination, no gene assigned.
- H2O + ADP-ribose ⇌ AMP + 2 H+ + D-ribofuranose 5-phosphate in the cytoplasm. ADP-ribose pyrophosphatase (EC 3.6.1.13) (ADP-ribose diphosphatase) (ADP-ribose phosphohydrolase) (Adenosine diphosphoribose pyrophosphatase) (ADPR-PPase), encoded by YSA1 [YBR111C]. added after new annotation (PR #142)
- H2O + polyphosphate ⇌ H+ + 2 phosphate in the cytoplasm. Polyphosphate phosphohydrolase (EC 3.6.1.10, 3.6.1.-, 3.6.1.11), encoded by PPX1 [YHR201C] or PPN1 [YDR452W]. added after new annotation (PR #142)
- H2O + guanosine 2'-monophosphate → guanosine + phosphate in the cytoplasm. alkaline phosphatase (EC 3.1.3.-), no gene assigned. added after the Biolog update (PR #149); metacyc:RXN-14512;guanosine 2'-monophosphate_P Source
- H2O + 3'-GMP → guanosine + phosphate in the cytoplasm. Guanosine 3'-phosphate phosphohydrolase (EC 3.1.3.6), no gene assigned. added after the Biolog update (PR #149); rhea:27862;3'-GMP_P Source
- H2O + 3'-AMP → adenosine + phosphate in the cytoplasm. adenosine 3'-phosphate phosphohydrolase (EC 3.1.3.6), no gene assigned. added after the Biolog update (PR #149); rhea:27898;3'-AMP_P Source
- H2O + triphosphate → diphosphate + phosphate in the cytoplasm. Triphosphate phosphohydrolase (EC 3.6.1.25), encoded by PPX1 [YHR201C] or PPN1 [YDR452W]. added after the Biolog update (PR #149); rhea:14157;triphosphate_P Source
- adenosine 2'-phosphate + H2O → adenosine + phosphate in the cytoplasm. alkaline phosphatase (EC 3.1.3.-), no gene assigned. added after the Biolog update (PR #149); rhea:37343;adenosine 2'-phosphate_P Source

Genes: PDE1, PDE2, ISN1, ADE6, ADO1, AMD1, FAP7, ADK1, ADE13, ADE12, APA1, GUK1, ADE8, GUA1, IMD2, IMD3, IMD4, ADE16, ADE17, YNK1, GDA1, ADE57, ADE1, ADE2, ADE4, TRX2, RNR1, RNR4, RNR3, RNR2, PHM8, YSA1, PPX1, PPN1, PNP1